Transport, Outer Membrane Porin in an organism or community that the file does not name
Subsystem of SRR9206474.asm1 (Gibbons-Lab/2021_microbiome_course_data), a genome-scale metabolic model of an organism or community that the file does not name. It holds 79 reactions and 3 genes.
The model file names no subsystems; reactions are grouped by the subsystem or pathway that their identifiers have in BiGG, VMH, KEGG or MetaCyc, so a group may be only a fragment of its pathway.

1. N-Acetyl-D-glucosamine transport via diffusion (extracellular to periplasm)
   N-Acetyl-D-glucosamine [extracellular space] <-> N-Acetyl-D-glucosamine [periplasm]
   MetaNetX MNXR95252

2. Adenine transport via diffusion (extracellular to periplasm)
   Adenine [extracellular space] <-> Adenine [periplasm]
   MetaNetX MNXR95445

3. AEP transport via diffusion extracellular to periplasm
   2-Aminoethylphosphonate [extracellular space] <-> 2-Aminoethylphosphonate [periplasm]
   MetaNetX MNXR95499

4. AMP transport via diffusion (extracellular to periplasm)
   AMP [extracellular space] <-> AMP [periplasm]
   MetaNetX MNXR95830

5. GlcNAc-anhMurNAc transport via diffusion (extracellular to periplasm)
   N-Acetyl-D-glucosamine(anhydrous)N-Acetylmuramic acid [extracellular space] <-> N-Acetyl-D-glucosamine(anhydrous)N-Acetylmuramic acid [periplasm]
   MetaNetX MNXR95839

6. L-arginine transport via diffusion (extracellular to periplasm)
   L-Arginine [extracellular space] <-> L-Arginine [periplasm]
   Rhea 32143, 32144; MetaNetX MNXR95951

7. L-asparagine transport via diffusion (extracellular to periplasm)
   L-Asparagine [extracellular space] <-> L-Asparagine [periplasm]
   MetaNetX MNXR96069

8. Butyrate transport via diffusion (extracellular to periplasm)
   Butyrate (n-C4:0) [extracellular space] <-> Butyrate (n-C4:0) [periplasm]
   MetaNetX MNXR96352

9. Cadmium (Cd+2) transport via diffusion (extracellular to periplasm)
   Cadmium [extracellular space] <-> Cadmium [periplasm]
   Rhea 28707, 28708; MetaNetX MNXR96499

10. Choline transport via diffusion (extracellular to periplasm)
   Choline [extracellular space] <-> Choline [periplasm]
   Rhea 32751, 32752; MetaNetX MNXR96693

11. Cellobiose transport transport via diffusion extracellular to periplasm
   Cellobiose [extracellular space] <-> Cellobiose [periplasm]
   MetaNetX MNXR96760

12. CMP transport via diffusion (extracellular to periplasm)
   CMP [extracellular space] <-> CMP [periplasm]
   MetaNetX MNXR96806

13. Chloramphenicol transport via diffusion (extracellular to periplasm)
   Chloramphenicol [extracellular space] <-> Chloramphenicol [periplasm]
   Rhea 35287, 35288; MetaNetX MNXR96808

14. CO2 transport via diffusion (extracellular to periplasm)
   CO2 [extracellular space] <-> CO2 [periplasm]
   Genes: none (spontaneous)
   MetaNetX MNXR96810

15. L-carnitine transport via diffusion (extracellular to periplasm)
   L-Carnitine [extracellular space] <-> L-Carnitine [periplasm]
   Rhea 34959, 34960; MetaNetX MNXR96906

16. DAMP transport via diffusion (extracellular to periplasm)
   DAMP [extracellular space] <-> DAMP [periplasm]
   MetaNetX MNXR97136

17. Decanoate transport via diffusion (extracellular to periplasm)
   Decanoate (n-C10:0) [extracellular space] <-> Decanoate (n-C10:0) [periplasm]
   MetaNetX MNXR97181

18. DCMP transport via diffusion (extracellular to periplasm)
   DCMP [extracellular space] <-> DCMP [periplasm]
   MetaNetX MNXR97186

19. DGMP transport via diffusion (extracellular to periplasm)
   DGMP [extracellular space] <-> DGMP [periplasm]
   MetaNetX MNXR97322

20. DIMP transport via diffusion (extracellular to periplasm)
   DIMP C10H12N4O7P [extracellular space] <-> DIMP C10H12N4O7P [periplasm]
   MetaNetX MNXR97463

21. Doxorubicin transport via diffusion (extracellular to periplasm)
   Doxorubicin [extracellular space] <-> Doxorubicin [periplasm]
   Rhea 35079, 35080; MetaNetX MNXR97760

22. Deoxyribose transport via diffusion extracellular to periplasm
   Deoxyribose [extracellular space] <-> Deoxyribose [periplasm]
   MetaNetX MNXR97783

23. DTMP transport via diffusion (extracellular to periplasm)
   DTMP [extracellular space] <-> DTMP [periplasm]
   MetaNetX MNXR97806

24. DUMP transport via diffusion (extracellular to periplasm)
   DUMP [extracellular space] <-> DUMP [periplasm]
   MetaNetX MNXR97813

25. D-lactate transport via diffusion (extracellular to periplasm)
   D-Lactate [extracellular space] <-> D-Lactate [periplasm]
   MetaNetX MNXR97840

26. Ethanolamine transport via diffusion (extracellular)
   Ethanolamine [extracellular space] <-> Ethanolamine [periplasm]
   Rhea 32747, 32748; MetaNetX MNXR97974

27. Iron (II) transport via diffusion (extracellular to periplasm)
   Fe2+ [extracellular space] <-> Fe2+ [periplasm]
   Genes: k141_1996_21
   Rhea 28486, 28487; MetaNetX MNXR99505

28. D-fructose transport via diffusion (extracellular to periplasm)
   D-Fructose [extracellular space] <-> D-Fructose [periplasm]
   MetaNetX MNXR99663

29. L-fucose transport via diffusion (extracellular to periplasm)
   L-Fucose [extracellular space] <-> L-Fucose [periplasm]
   MetaNetX MNXR99704

30. Fusidic acid transport via diffusion (extracellular to periplasm)
   Fusidic acid [extracellular space] <-> Fusidic acid [periplasm]
   Rhea 35103, 35104; MetaNetX MNXR99717

31. D-galactose transport via diffusion (extracellular to periplasm)
   D-Galactose [extracellular space] <-> D-Galactose [periplasm]
   Rhea 34915, 34916; MetaNetX MNXR100025

32. L-glutamine transport via diffusion (extracellular to periplasm)
   L-Glutamine [extracellular space] <-> L-Glutamine [periplasm]
   MetaNetX MNXR100259

33. L-glutamate transport via diffusion (extracellular to periplasm)
   L-Glutamate [extracellular space] <-> L-Glutamate [periplasm]
   MetaNetX MNXR100301

34. Glycine betaine transport via diffusion (extracellular to periplasm)
   Glycine betaine [extracellular space] <-> Glycine betaine [periplasm]
   Rhea 28943, 28944; MetaNetX MNXR100317

35. Glycolate transport via diffusion (extracellular to periplasm)
   Glycolate [extracellular space] <-> Glycolate [periplasm]
   Rhea 29447, 29448; MetaNetX MNXR100333

36. Glycerol transport via diffusion (extracellular to periplasm)
   Glycerol [extracellular space] <-> Glycerol [periplasm]
   Rhea 29675, 29676; MetaNetX MNXR100343

37. GMP transport via diffusion (extracellular to periplasm)
   GMP [extracellular space] <-> GMP [periplasm]
   MetaNetX MNXR100386

38. H2O transport via diffusion (extracellular to periplasm)
   H2O [extracellular space] <-> H2O [periplasm]
   Genes: none (spontaneous)
   Rhea 29667, 29668; MetaNetX MNXR98641

39. L-histidine transport via diffusion (extracellular to periplasm)
   L-Histidine [extracellular space] <-> L-Histidine [periplasm]
   MetaNetX MNXR100649

40. Hexanoate transport via diffusion (extracellular to periplasm)
   Hexanoate (n-C6:0) [extracellular space] <-> Hexanoate (n-C6:0) [periplasm]
   MetaNetX MNXR100750

41. L-isoleucine transport via diffusion (extracellular to periplasm)
   L-Isoleucine [extracellular space] <-> L-Isoleucine [periplasm]
   MetaNetX MNXR100824

42. IMP transport via diffusion (extracellular to periplasm)
   IMP [extracellular space] <-> IMP [periplasm]
   MetaNetX MNXR100831

43. Indole transport via diffusion (extracellular to periplasm)
   Indole [extracellular space] <-> Indole [periplasm]
   MetaNetX MNXR100836

44. L-alanyl-D-glutamate transport via diffusion (extracellular to periplasm)
   L-alanine-D-glutamate [extracellular space] <-> L-alanine-D-glutamate [periplasm]
   Rhea 35127, 35128; MetaNetX MNXR101003

45. L-alanyl-L-glutamate transport via diffusion (extracellular to periplasm)
   L-alanine-L-glutamate [extracellular space] <-> L-alanine-L-glutamate [periplasm]
   Rhea 35135, 35136; MetaNetX MNXR101005

46. L-leucine transport via diffusion (extracellular to periplasm)
   L-Leucine [extracellular space] <-> L-Leucine [periplasm]
   MetaNetX MNXR101057

47. L-Lyxose transport via diffusion (extracellular to periplasm)
   L-Lyxose [extracellular space] <-> L-Lyxose [periplasm]
   MetaNetX MNXR101272

48. L-lactate transport via diffusion (extracellular to periplasm)
   L-Lactate [extracellular space] <-> L-Lactate [periplasm]
   Rhea 34987, 34988; MetaNetX MNXR100999

49. D-mannose transport via diffusion (extracellular to periplasm)
   D-Mannose [extracellular space] <-> D-Mannose [periplasm]
   MetaNetX MNXR101402

50. Methanol transport via diffusion (extracellular to periplasm)
   Methanol [extracellular space] <-> Methanol [periplasm]
   Genes: none (spontaneous)
   Rhea 34871, 34872; MetaNetX MNXR101464

51. L-methionine transport via diffusion (extracellular to periplasm)
   L-Methionine [extracellular space] <-> L-Methionine [periplasm]
   MetaNetX MNXR101493

52. Magnesium (Mg+2) transport via diffusion (extracellular to periplasm)
   Magnesium [extracellular space] <-> Magnesium [periplasm]
   Genes: k141_3008_95
   Rhea 29827, 29828; MetaNetX MNXR101507

53. Nitrious oxide transport via diffusion (extracellular to periplasm)
   Nitrous oxide [extracellular space] <-> Nitrous oxide [periplasm]
   MetaNetX MNXR101797

54. Ammonia transport via diffusion (extracellular to periplasm)
   Ammonium [extracellular space] <-> Ammonium [periplasm]
   Genes: none (spontaneous)
   Rhea 28747, 28748; MetaNetX MNXR101950

55. Nitrate transport via diffusion (extracellular to periplasm)
   Nitrate [extracellular space] <-> Nitrate [periplasm]
   Rhea 34923, 34924; MetaNetX MNXR101992

56. Oxygen transport via diffusion (extracellular to periplasm)
   O2 [extracellular space] <-> O2 [periplasm]
   Genes: none (spontaneous)
   MetaNetX MNXR102090

57. Octanoate transport via diffusion (extracellular to periplasm)
   Octanoate (n-C8:0) [extracellular space] <-> Octanoate (n-C8:0) [periplasm]
   Rhea 29759, 29760; MetaNetX MNXR99126

58. Ornithine transport via diffusion (extracellular to periplasm)
   Ornithine [extracellular space] <-> Ornithine [periplasm]
   MetaNetX MNXR102223

59. Phenethylacetaldehyde transport via diffusion (extracellular to periplasm)
   Phenylacetaldehyde [extracellular space] <-> Phenylacetaldehyde [periplasm]
   MetaNetX MNXR102312

60. Phenethylamine transport via diffusion (extracellular to periplasm)
   Phenethylamine [extracellular space] <-> Phenethylamine [periplasm]
   Rhea 29743, 29744; MetaNetX MNXR102462

61. L-Prolinylglycine transport via diffusion (extracellular to periplasm)
   L-Prolinylglycine [extracellular space] <-> L-Prolinylglycine [periplasm]
   MetaNetX MNXR103191

62. L-proline transport via diffusion (extracellular to periplasm)
   L-Proline [extracellular space] <-> L-Proline [periplasm]
   MetaNetX MNXR103213

63. Putrescine transport via diffusion (extracellular to periplasm)
   Putrescine [extracellular space] <-> Putrescine [periplasm]
   MetaNetX MNXR103339

64. Ribose transport via diffusion (extracellular to periplasm)
   D-Ribose [extracellular space] <-> D-Ribose [periplasm]
   MetaNetX MNXR104036

65. L-rhamnose transport via diffusion (extracellular to periplasm)
   L-Rhamnose [extracellular space] <-> L-Rhamnose [periplasm]
   Rhea 34995, 34996; MetaNetX MNXR104042

66. Selenate transport via diffusion (extracellular to periplasm)
   Selenate [extracellular space] <-> Selenate [periplasm]
   Rhea 34887, 34888; MetaNetX MNXR104327

67. L-serine transport via diffusion (extracellular to periplasm)
   L-Serine [extracellular space] <-> L-Serine [periplasm]
   Rhea 35031, 35032; MetaNetX MNXR104354

68. Selenite transport via diffusion (extracellular to periplasm)
   Selenite [extracellular space] <-> Selenite [periplasm]
   Rhea 34891, 34892; MetaNetX MNXR104325

69. Sulfate transport via diffusion (extracellular to periplasm)
   Sulfate [extracellular space] <-> Sulfate [periplasm]
   Genes: k141_1739_35
   Rhea 34983, 34984; MetaNetX MNXR104469

70. Spermidine transport via diffusion (extracellular to periplasm)
   Spermidine [extracellular space] <-> Spermidine [periplasm]
   Rhea 35039, 35040; MetaNetX MNXR104495

71. Sucrose transport transport via diffusion (extracellular to periplasm)
   Sucrose [extracellular space] <-> Sucrose [periplasm]
   MetaNetX MNXR104641

72. L-threonine transport via diffusion (extracellular to periplasm)
   L-Threonine [extracellular space] <-> L-Threonine [periplasm]
   Rhea 35019, 35020; MetaNetX MNXR104852

73. Trehalose transport via diffusion (extracellular to periplasm)
   Trehalose [extracellular space] <-> Trehalose [periplasm]
   Rhea 17629, 17630; MetaNetX MNXR104933

74. Tetracycline transport via diffusion (extracellular to periplasm)
   Tetracycline [extracellular space] <-> Tetracycline [periplasm]
   Rhea 35239, 35240; MetaNetX MNXR104976

75. UDP-D-glucuronate transport via diffusion (extracellular to periplasm)
   UDP-D-glucuronate [extracellular space] <-> UDP-D-glucuronate [periplasm]
   MetaNetX MNXR105066

76. Uracil transport via diffusion (extracellular to periplasm)
   Uracil [extracellular space] <-> Uracil [periplasm]
   Rhea 27318, 27319; MetaNetX MNXR105147

77. L-valine transport via diffusion (extracellular to periplasm)
   L-Valine [extracellular space] <-> L-Valine [periplasm]
   Rhea 29703, 29704; MetaNetX MNXR105190

78. XMP transport via diffusion (extracellular to periplasm)
   Xanthosine 5'-phosphate [extracellular space] <-> Xanthosine 5'-phosphate [periplasm]
   MetaNetX MNXR105231

79. D-xylose transport via diffusion (extracellular to periplasm)
   D-Xylose [extracellular space] <-> D-Xylose [periplasm]
   MetaNetX MNXR105270